# De Novo Triacylglycerol Biosynthesis TG(14:1(9Z)/20:0/18:1(9Z)) (SMP0135021)

Organism: Mus musculus
Category: Metabolite Pathway / Metabolic

## Description
A triglyceride (TG, triacylglycerol, TAG, or triacylglyceride) is an ester derived from glycerol and three fatty acids. Triglycerides are the main constituents of body fat in humans and other animals, as well as vegetable fat. They are also present in the blood to enable the bidirectional transference of adipose fat and blood glucose from the liver, and are a major component of human skin oils. (Wikipedia) De novo biosynthesis of triglycerides is also known as the phosphatidic acid pathway, and it is mainly associated with the liver and adipose tissue. All membrane-localized enzymes are coloured dark green in the image. First, dihydroxyacetone phosphate (or glycerone phosphate) from glycolysis is used by the cytosolic enzyme glycerol-3-phosphate dehydrogenase [NAD(+)] to synthesize sn-glycerol 3-phosphate. Second, the mitochondrial outer membrane enzyme glycerol-3-phosphate acyltransferase esterifies an acyl-group to the sn-1 position of sn-glycerol 3-phosphate to form 1-acyl-sn-glycerol 3-phosphate (lysophosphatidic acid or LPA). The next three steps are localized to the endoplasmic reticulum membrane. The enzyme 1-acyl-sn-glycerol-3-phosphate acyltransferase converts LPA into phosphatidic acid (1,2-diacyl-sn-glycerol 3-phosphate) by esterifying an acyl-group to the sn-2 position of the glycerol backbone. Next, magnesium-dependent phosphatidate phosphatase catalyzes the conversion of phosphatidic acid into diacylglycerol. Last, the enzyme diacylglycerol O-acyltransferase synthesizes triacylglycerol from diacylglycerol and a fatty acyl-CoA.

## Reactions among these elements
1. Dihydroxyacetone phosphate + NADH => Glycerol 3-phosphate + NAD; catalyst: Glycerol-3-phosphate dehydrogenase [NAD(+)], cytoplasmic (Gpd1)
2. Myristoleoyl-CoA + Glycerol 3-phosphate => Coenzyme A + LysoPA(14:1(9Z)/0:0); catalyst: Glycerol-3-phosphate acyltransferase (Gpam)
3. LysoPA(14:1(9Z)/0:0) + Eicosanoyl-CoA => Coenzyme A + PA(14:1(9Z)/20:0); catalyst: 1-Acyl-sn-glycerol-3-phosphate acyltransferase (Agpat2)
4. PA(14:1(9Z)/20:0) + Water => DG(14:1(9Z)/20:0/0:0) + Phosphate; catalyst: Phosphatidate phosphatase (Lpin1)
5. DG(14:1(9Z)/20:0/0:0) + Oleoyl-CoA => TG(14:1(9Z)/20:0/18:1(9Z)) + Coenzyme A; catalyst: Diacylglycerol O-acyltransferase

## Proteins
Glycerol-3-phosphate dehydrogenase [NAD(+)], cytoplasmic (Gpd1, P13707); Glycerol-3-phosphate dehydrogenase [NAD(+)], cytoplasmic (Gpd1, Q5DTS5); Glycerol-3-phosphate acyltransferase; 1-acyl-sn-glycerol-3-phosphate acyltransferase

## Genes in the diagram
Gpam, Agpat1, Lpin1, Dgat1

## Metabolites
Coenzyme A; DG(14:1(9Z)/20:0/0:0); Dihydroxyacetone phosphate; Eicosanoyl-CoA; Glycerol 3-phosphate; Hydrogen Ion; LysoPA(14:1(9Z)/0:0); Myristoleoyl-CoA; NAD; NADH; Oleoyl-CoA; PA(14:1(9Z)/20:0); Phosphate; TG(14:1(9Z)/20:0/18:1(9Z)); Water

## References
PMID 3027100, PMID 3755721, PMID 3015943, PMID 1721057, PMID 16682971, PMID 16141072, PMID 9299423, PMID 14656967, PMID 15367102, PMID 11792863, PMID 11138012, PMID 9789033